EMBL GEMs Clostridium baratii str Sullivan: Starch and sucrose metabolism
Organism: Clostridium baratii str Sullivan
4 reactions and 3 genes.
The model file names no subsystems; reactions are grouped by the subsystem or pathway that their identifiers have in BiGG, VMH, KEGG or MetaCyc, so a group may be only a fragment of its pathway.

1. Beta-glucoside kinase (BGLK)
   ATP + H2O + Cellobiose => ADP + D-Glucose 6-phosphate + D-Glucose + H+  (cytosol)
   Genes: WP_039311561.1

2. Beta-fructofuranosidase (FFSD1r)
   H2O + Alpha,alpha'-Trehalose 6-phosphate => D-Fructose + D-Glucose 6-phosphate  (cytosol)
   Genes: WP_039311990.1

3. Maltose 6  phosphate glucosidase (MAL6PG), EC 3.2.1.122
   H2O + Maltose 6'-phosphate => D-Glucose 6-phosphate + D-Glucose  (cytosol)
   Genes: WP_039311990.1

4. Alpha glucosidase (MALT), EC 3.2.1.20
   H2O + Maltose => 2 D-Glucose  (cytosol)
   Genes: WP_039311491.1